One subsystem of Eggerthella lenta DSM 11767 (maitevs/proyecto_redes), a genome-scale metabolic model of Eggerthella lenta: 3 reactions and 12 genes.
The model file names no subsystems; reactions are grouped by the subsystem or pathway that their identifiers have in BiGG, VMH, KEGG or MetaCyc, so a group may be only a fragment of its pathway.

1. 2-Acetolactate pyruvate-lyase (carboxylating), EC 2.2.1.6
   (S)-2-Acetolactate + Thiamine diphosphate <=> Hydroxy ethyl Thiamin diphosphate + Pyruvate  (cytosol)
   Genes: (Eggerthella_lenta_DSM11767_CDS_2391 or Eggerthella_lenta_DSM11767_CDS_2391_CDS) and (Eggerthella_lenta_DSM11767_CDS_2390 or Eggerthella_lenta_DSM11767_CDS_2390_CDS)

2. Pyridoxine biosynthesis glutamine amidotransferase
   Glyceraldehyde 3-phosphate + L-glutamine + D-ribulose 5-phosphate(2-) => L-glutamate + H+ + 3 H2O + phosphate + Pyridoxal 5-phosphate  (cytosol)
   Genes: Eggerthella_lenta_DSM11767_CDS_2043_CDS or Eggerthella_lenta_DSM11767_CDS_2043 or Eggerthella_lenta_DSM11767_CDS_2044_CDS or Eggerthella_lenta_DSM11767_CDS_2044

3. Ornithine transacetylase, EC 2.3.1.35
   N(2)-acetyl-L-ornithine + L-glutamate <=> N-acetyl-L-glutamate(2-) + L-Ornithine  (cytosol)
   Genes: Eggerthella_lenta_DSM11767_CDS_306 or Eggerthella_lenta_DSM11767_CDS_839 or Eggerthella_lenta_DSM11767_CDS_839_CDS or Eggerthella_lenta_DSM11767_CDS_306_CDS

Genes: Eggerthella_lenta_DSM11767_CDS_2391, Eggerthella_lenta_DSM11767_CDS_2391_CDS, Eggerthella_lenta_DSM11767_CDS_2390, Eggerthella_lenta_DSM11767_CDS_2390_CDS, Eggerthella_lenta_DSM11767_CDS_306, Eggerthella_lenta_DSM11767_CDS_839, Eggerthella_lenta_DSM11767_CDS_839_CDS, Eggerthella_lenta_DSM11767_CDS_306_CDS, Eggerthella_lenta_DSM11767_CDS_2043_CDS, Eggerthella_lenta_DSM11767_CDS_2043, Eggerthella_lenta_DSM11767_CDS_2044_CDS, Eggerthella_lenta_DSM11767_CDS_2044

Subsystem: Amino Acid Metabolism